One subsystem of AGORA 1.03 Bacteroides fragilis YCH46, a genome-scale metabolic model of Bacteroides fragilis YCH46: 11 reactions and 19 genes.

- L-alanine + H2O + NAD+ ⇌ H+ + NADH + Ammonium + pyruvate in the cytosol. Alanine dehydrogenase (EC 1.4.1.1), encoded by 6666666.58861.peg.1535.
- L-alanine ⇌ D-alanine in the cytosol. Alanine Racemase (EC 5.1.1.1), encoded by 6666666.58861.peg.950.
- 2 D-alanine + ATP → ADP + D-Alanyl-D-alanine + H+ + phosphate in the cytosol. D-alanine--D-alanine ligase (EC 6.3.2.4), encoded by 6666666.58861.peg.544.
- 4-Phospho-L-aspartate + H+ + NADPH → L-Aspartate 4-semialdehyde + NADP+ + phosphate in the cytosol. Aspartate-semialdehyde dehydrogenase (EC 1.2.1.11), no gene assigned.
- N(omega)-(L-Arginino)succinate ⇌ L-argininium(1+) + Fumarate in the cytosol. Argininosuccinate Lyase (EC 4.3.2.1), encoded by 6666666.58861.peg.4155 or 6666666.58861.peg.566.
- L-aspartate(1-) + ATP + L-citrulline ⇌ AMP + N(omega)-(L-Arginino)succinate + H+ + Diphosphate in the cytosol. argininosuccinate synthase, reversible, encoded by 6666666.58861.peg.589.
- L-aspartate(1-) + ATP + L-glutamine + H2O → AMP + L-asparagine + L-glutamate(1-) + H+ + Diphosphate in the cytosol. Asparagine Synthase (Glutamine-Hydrolysing) (EC 6.3.5.4), encoded by 6666666.58861.peg.2724.
- L-asparagine + H2O → L-aspartate(1-) + Ammonium in the cytosol. L-Asparagine Amidohydrolase / Cyanoamino Acid Metabolism / Nitrogen Metabolism Ec:3.5.1.1 Ec:3.5.1.38, encoded by 6666666.58861.peg.2741 or 6666666.58861.peg.4361 or 295405.11.peg.625.
- L-aspartate(1-) + ATP + Ammonium → AMP + L-asparagine + H+ + Diphosphate in the cytosol. asparagine synthetase (EC 6.3.1.1, 6.3.5.4), encoded by 6666666.58861.peg.3942.
- L-aspartate(1-) → Fumarate + Ammonium in the cytosol. L-aspartase (EC 4.3.1.1), encoded by 6666666.58861.peg.3138 or 6666666.58861.peg.4359 or 6666666.58861.peg.634 or 6666666.58861.peg.668.
- 2-Oxoglutarate + L-aspartate(1-) ⇌ L-glutamate(1-) + Oxaloacetate in the cytosol. Aspartate Transaminase (EC 2.6.1.1), encoded by 6666666.58861.peg.1650 or 295405.11.peg.3787 or 6666666.58861.peg.4542 or 6666666.58861.peg.654.

Genes: 6666666.58861.peg.544, 6666666.58861.peg.1535, 6666666.58861.peg.950, 6666666.58861.peg.4155, 6666666.58861.peg.566, 6666666.58861.peg.589, 6666666.58861.peg.2724, 6666666.58861.peg.3942, 6666666.58861.peg.3138, 6666666.58861.peg.4359, 6666666.58861.peg.634, 6666666.58861.peg.668, 6666666.58861.peg.1650, 295405.11.peg.3787, 6666666.58861.peg.4542, 6666666.58861.peg.654, 6666666.58861.peg.2741, 6666666.58861.peg.4361, 295405.11.peg.625

Subsystem: Alanine and aspartate metabolism